AGORA2 Anaerostipes hadrus DSM 3319: genome-scale metabolic model of Anaerostipes hadrus DSM 3319 (version 2.01)
AGORA2 reconstructs the metabolism of human-associated microbes: drafts from KBase/ModelSEED refined with the DEMETER pipeline (Heinken et al. 2023, PMID 36658342).

The model has 1168 reactions, 1058 metabolites and 853 genes. Metabolites by compartment: cytosol 930, extracellular space 128.

Subsystems (reactions, genes):
- Glycerophospholipid metabolism: 170, 26
- Exchange/demand reaction: 151, 115
- Transport, extracellular: 128, 112
- Fatty acid synthesis: 106, 10
- Cell wall biosynthesis: 52, 25
- Nucleotide interconversion: 40, 29
- Glycolysis/gluconeogenesis: 30, 46
- Valine, leucine, and isoleucine metabolism: 27, 25
- Folate metabolism: 24, 19
- Methionine and cysteine metabolism: 19, 27
- Peptide metabolism: 18, 3
- Pentose phosphate pathway: 17, 34
- Pyruvate metabolism: 16, 30
- Glycine, serine, alanine, and threonine metabolism: 14, 16
- NAD metabolism: 14, 12
- Terpenoid backbone biosynthesis: 14, 10
- Butanoate metabolism: 13, 5
- Ubiquinone and other terpenoid-quinone biosynthesis: 13, 2
- Pyrimidine catabolism: 13, 8
- Arginine and proline metabolism: 12, 18
- Starch and sucrose metabolism: 12, 12
- Pyrimidine synthesis: 12, 21
- Histidine metabolism: 12, 12
- Tryptophan metabolism: 11, 12
- Vitamin B12 metabolism: 11, 5
- CoA synthesis: 11, 9
- Purine synthesis: 11, 10
- Aminosugar metabolism: 11, 11
- Thiamine metabolism: 11, 17
- Phenylalanine metabolism: 11, 17
- Citric acid cycle: 11, 14
- Vitamin B2 metabolism: 10, 15
- Lysine metabolism: 9, 9
- Purine catabolism: 9, 7
- Vitamin B6 metabolism: 8, 10
- Fatty acid oxidation: 8, 4
- Alanine and aspartate metabolism: 8, 17
- Glyoxylate and dicarboxylate metabolism: 8, 6
- Galactose metabolism: 7, 13
- Glutamate metabolism: 7, 13
- Urea cycle: 6, 6
- Fructose and mannose metabolism: 6, 20
- Bile acid metabolism: 5, 3
- Drug metabolism: 5, 3
- Heme synthesis: 5, 4
- Tyrosine metabolism: 4, 10
- Propanoate metabolism: 4, 8
- Pentose and glucuronate interconversions: 4, 9
- Sulfur metabolism: 4, 6
- Unassigned: 4, 3
- Beta-alanine metabolism: 3, 2
- Biotin metabolism: 3, 6
- Cholesterol metabolism: 3, 3
- Glutathione metabolism: 2, 3
- Reactions with no subsystem: 2, 10
- Nucleotide sugar metabolism: 2, 2
- tRNA Charging: 2, 2
- Nucleotide salvage pathway: 2, 1
- Methane metabolism: 1, 3
- Benzoate degradation: 1, 1
- Heparan sulfate degradation: 1, 2
- Tetrahydrobiopterin metabolism: 1, 1
- Miscellaneous: 1, 1
- Inositol phosphate metabolism: 1, 1
- Squalene and cholesterol synthesis: 1, 1
- Oxidative phosphorylation: 1, 1
- Plant polysaccharide degradation: 1, 4
- Selenoamino acid metabolism: 1, 1
- Lipopolysaccharide biosynthesis: 1, 1
- ROS detoxification: 1, 1
- Zeatin biosynthesis: 1, 1

Biomass reaction biomass089: 0.0079397 10-Formyltetrahydrofolate + 0.0079397 2-Demethylmenaquinone 8 + 0.0079397 5-Methyltetrahydrofolate + 0.0079397 acyl carrier protein + 0.0018061 Peptidoglycan polymer (n subunits) + 0.0079397 Adenosylcobalamin + 0.0018061 Anteisoheptadecanoyllipoteichoic acid (n=24), linked, unsubstituted + 0.0018061 Anteisoheptadecanoyllipoteichoic acid (n=24), linked, N-acetyl-D-glucosamine + 0.0018061 Anteisoheptadecanoyllipoteichoic acid (n=24), linked, D-alanine substituted + 0.0018061 Anteisoheptadecanoyllipoteichoic acid (n=24), linked, glucose substituted + 0.26756 L-alanine + 0.0079397 S-Adenosyl-L-methionine + 0.1934 L-arginine + 0.14833 L-asparagine + 0.14833 L-aspartate + 41.2914 ATP + 0.0079397 calcium(2+) + 0.0079397 Chloride + 0.0085871 cardiolipin (tetraoctadecanoyl, n-C18:0) + 0.0085871 cardiolipin (14-methyl-hexadecanoyl, anteiso-C17) + 0.0085871 cardiolipin (15-methyl-hexadecanoyl, iso-C17) + 0.0079397 Coenzyme A + 0.0079397 Co2+ + 0.026124 CTP + 0.0079397 Cu2+ + 0.056954 L-cysteine + 0.016889 dATP + 0.0099879 dCTP + 0.0099879 dGTP + DNA replication + 0.016889 dTTP + 0.0079397 Flavin adenine dinucleotide oxidized + 0.0079397 Fe2+ + 0.0079397 Fe3+ + 0.26101 L-glutamine + 0.26101 L-glutamate + 0.40933 Glycine + 0.0018061 glycerol teichoic acid (n=45), linked, unsubstituted + 0.0018061 glycerol teichoic acid (n=45), linked, D-ala substituted + 0.0018061 glycerol teichoic acid (n=45), linked, glucose substituted + 0.0079397 Reduced glutathione + 0.042403 GTP + 37.16 Water + 0.081948 L-histidine + 0.0018061 Isoheptadecanoyllipoteichoic acid (n=24), linked, unsubstituted + 0.0018061 Isoheptadecanoyllipoteichoic acid (n=24), linked, N-acetyl-D-glucosamine + 0.0018061 Isoheptadecanoyllipoteichoic acid (n=24), linked, D-alanine substituted + 0.0018061 Isoheptadecanoyllipoteichoic acid (n=24), linked, glucose substituted + 0.27043 L-isoleucine + 0.0079397 potassium + 0.34746 L-leucine + 0.3237 L-lysine + 0.1135 L-methionine + 0.0079397 magnesium + 0.0079397 Mn2+ + 0.0079397 Menaquinone 8 + 0.0079397 Nicotinamide adenine dinucleotide + 0.0079397 Nicotinamide adenine dinucleotide phosphate + 0.0085871 phosphatidylethanolamine (dioctadecanoyl, n-C18:0) + 0.0085871 Phosphatidylethanolamine (14-methyl-hexadecanoyl, anteiso-C17) + 0.0085871 Phosphatidylethanolamine (15-methyl-hexadecanoyl, iso-C17) + 0.0085871 Phosphatidylglycerol (dioctadecanoyl, n-C18:0) + 0.0085871 Phosphatidylglycerol (14-methyl-hexadecanoyl, anteiso-C17) + 0.0085871 Phosphatidylglycerol (15-methyl-hexadecanoyl, iso-C17) + 0.17619 L-phenylalanine + 0.0079397 Protoheme + 0.16103 L-proline + Protein biosynthesis + 0.0079397 Putrescine + 0.0079397 Pyridoxal 5-phosphate + 0.0079397 Ubiquinone-8 + 0.0079397 Riboflavin + RNA transcription + 0.21675 L-serine + 0.0079397 Siroheme + 0.0079397 sulfate + 0.0079397 Spermidine + 0.0018061 Stearoyllipoteichoic acid (n=24), linked, unsubstituted + 0.0018061 Stearoyllipoteichoic acid (n=24), linked, N-acetyl-D-glucosamine + 0.0018061 Stearoyllipoteichoic acid (n=24), linked, D-alanine substituted + 0.0018061 Stearoyllipoteichoic acid (n=24), linked, glucose substituted + 0.0018061 minor teichoic acid (acetylgalactosamine glucose phosphate, n=30) + 0.0079397 5,6,7,8-Tetrahydrofolate + 0.0079397 Thiamine diphosphate + 0.18684 L-threonine + 0.054496 L-tryptophan + 0.11104 L-tyrosine + 0.0018061 Undecaprenyl diphosphate + 0.028225 UTP + 0.30772 L-valine + 0.0079397 Zinc => 0.0072242 Peptidoglycan polymer (n-1 subunits) + 41.257 ADP + 0.0079397 apoprotein + Produced biomass + 0.0079397 Cobinamide + 0.0079397 5,6-Dimethylbenzimidazole + 41.257 proton + 41.2491 hydrogenphosphate + 0.1849 Diphosphate